Rpom_0 (C-CoMP-STC/rpom-fba): Pyrimidine metabolism
Organism: an organism or community that the file does not name
13 reactions and 8 genes.
The model file names no subsystems; reactions are grouped by the subsystem or pathway that their identifiers have in BiGG, VMH, KEGG or MetaCyc, so a group may be only a fragment of its pathway.

1. 5,6-Dihydrouracil:NAD+ oxidoreductase (DIHYDROURACIL-DEHYDROGENASE-NAD+-RXN), EC 1.3.1.1
   5,6-dihydrouracil + NAD+ ⇌ NADH + H+ + uracil  (cytosol)
   Genes: x(374)

2. UDP diphosphohydrolase (RXN-12197), EC 3.6.1.6
   UDP + H2O → H+ + phosphate + UMP  (cytosol)

3. CDP diphosphohydrolase (RXN-12198), EC 3.6.1.6
   CDP + H2O → CMP + H+ + phosphate  (cytosol)

4. 2',3'-Cyclic UMP 3'-nucleotidohydrolase (RXN-14091), EC 3.1.4.16
   uridine 2'3'-cyclic monophosphate + H2O → uridine 3'-monophosphate + H+  (cytosol)
   Genes: x(1164)

5. Uridine 3'-monophosphate phosphohydrolase (RXN-14115), EC 3.1.3.6
   uridine 3'-monophosphate + H2O → phosphate + uridine  (cytosol)
   Genes: x(1164)

6. 2',3'-Cyclic CMP 3'-nucleotidohydrolase (RXN-14112), EC 3.1.4.16
   cytidine 2',3'-cyclic monophosphate + H2O → cytidine-3'-monophosphate + H+  (cytosol)
   Genes: x(1164)

7. Cytidine 3'-phosphate phosphohydrolase (RXN-14090), EC 3.1.3.6
   cytidine-3'-monophosphate + H2O → cytidine + phosphate  (cytosol)
   Genes: x(1164)

8. 5-Methylcytosine aminohydrolase (RXN-14197), EC 3.5.4.1
   5-methylcytosine + H+ + H2O ⇌ ammonium + thymine  (cytosol)
   Genes: x(928)

9. 5,6-Dihydrothymine:NAD+ oxidoreductase (RXN0-6565), EC 1.3.1.1
   5,6-dihydrothymine + NAD+ ⇌ NADH + H+ + thymine  (cytosol)
   Genes: x(374)

10. UTP diphosphohydrolase (RXN-12196), EC 3.6.1.15
   UTP + H2O → H+ + phosphate + UDP  (cytosol)

11. CTP aminohydrolase (RXN-14118), EC 3.5.4.13
   CTP + H+ + H2O → ammonium + UTP  (cytosol)
   Genes: x(731)

12. UTP:ammonia ligase(ADP-forming) (RXN-14325)
   ammonium + ATP + UTP → ADP + CTP + 2 H+ + phosphate  (cytosol)
   Genes: x(1029)

13. CTP pyrophosphohydrolase (RXN0-383), EC 3.6.1.65, 3.6.1.9
   CTP + H2O → CMP + diphosphate + H+  (cytosol)
   Genes: x(1140) or x(1139)